Gut microbiome atlas model msp_0263: Pyrimidine metabolism
Organism: Bifidobacterium adolescentis (metagenomic species pangenome msp_0263)
46 reactions.
The model file names no subsystems; reactions are grouped by the subsystem or pathway that their identifiers have in BiGG, VMH, KEGG or MetaCyc, so a group may be only a fragment of its pathway.

reaction | equation | compartment | EC | gene rule | PMID
rxn00107 | ATP + 2'-Deoxy-5-hydroxymethylcytidine-5'-diphosphate ⇌ ADP + 2'-Deoxy-5-hydroxymethylcytidine-5'-triphosphate | cytosol | 2.7.4.6 | - | -
ATP:nucleoside-diphosphate phosphatransferase | ATP + UDP ⇌ ADP + UTP | cytosol | 2.7.4.6 | - | -
UTP:cytidine 5'-phosphotransferase | UTP + Cytidine → UDP + CMP | cytosol | 2.7.1.48 | - | -
UTP:ammonia ligase(ADP-forming) | ATP + NH3 + UTP ⇌ ADP + Phosphate + CTP + 2 H+ | cytosol | 6.3.4.2 | - | -
CTP aminohydrolase | H2O + CTP + H+ → NH3 + UTP | cytosol | 3.5.4.13 | - | -
UTP:ammonia ligase(ADP-forming) | H2O + ATP + L-Glutamine + UTP → ADP + Phosphate + L-Glutamate + CTP + 2 H+ | cytosol | 6.3.4.2 | - | -
ATP:nucleoside-diphosphate phosphatransferase | ATP + CDP ⇌ ADP + CTP | cytosol | 2.7.4.6 | - | -
UTP:uridine 5'-phosphotransferase | UTP + Uridine → UDP + UMP | cytosol | 2.7.1.48 | - | -
ATP:nucleoside-phosphate phosphotransferase | ATP + UMP ⇌ ADP + UDP | cytosol | 2.7.4.4, 2.7.4.14, 2.7.4.22, 2.7.4.- | - | -
Uridine 5'-monophosphate phosphohydrolase | H2O + UMP → Phosphate + H+ + Uridine | cytosol | 3.1.3.5, 3.1.3.5 | - | -
ATP:uridine 5'-phosphotransferase | ATP + Uridine → ADP + UMP | cytosol | 2.7.1.48 | - | -
Orotidine-5'-phosphate carboxy-lyase | H+ + Orotidylic acid ⇌ CO2 + UMP | cytosol | 4.1.1.23 | - | -
GTP:uridine 5'-phosphotransferase | GTP + Uridine → GDP + UMP | cytosol | 2.7.1.48 | - | -
ITP:uridine 5'-phosphotransferase | ITP + Uridine → IDP + UMP | cytosol | 2.7.1.48 | - | -
Uridine:orthophosphate ribosyltransferase | Phosphate + H+ + Uridine ⇌ Uracil + Ribose 1-phosphate | cytosol | 2.4.2.2, 2.4.2.3 | - | -
UMP:pyrophosphate phosphoribosyltransferase | Uracil + PRPP → PPi + UMP | cytosol | 2.4.2.9 | - | -
deoxyuridine:orthophosphate 2-deoxy-D-ribosyltransferase | Phosphate + H+ + Deoxyuridine ⇌ Uracil + deoxyribose-1-phosphate | cytosol | 2.4.2.1, 2.4.2.4, 2.4.2.23, 2.4.2.2 | - | -
dGTP:uridine 5'-phosphotransferase | dGTP + Uridine → UMP + dGDP | cytosol | 2.7.1.48 | - | -
dUTP:uridine 5'-phosphotransferase | Uridine + dUTP → UMP + dUDP | cytosol | 2.7.1.48 | - | -
ATP:dTMP phosphotransferase | ATP + dUMP ⇌ ADP + dUDP | cytosol | 2.7.4.4, 2.7.4.9 | - | -
ATP:nucleoside-diphosphate phosphatransferase | ATP + dUDP ⇌ ADP + dUTP | cytosol | 2.7.4.6 | - | -
dUTP nucleotidohydrolase | H2O + dUTP → PPi + dUMP | cytosol | 3.6.1.19, 3.6.1.23 | - | -
5'-nucleotidase (dUMP) | H2O + dUMP → Phosphate + H+ + Deoxyuridine | cytosol | 3.1.3.5, 3.1.3.5 | - | -
ATP:deoxyuridine 5'-phosphotransferase | ATP + Deoxyuridine → ADP + dUMP | cytosol | 2.7.1.21 | - | -
dUTP:cytidine 5'-phosphotransferase | dUTP + Cytidine → CMP + dUDP | cytosol | 2.7.1.48 | - | -
Ribonucleotide reductase: UTP | UTP + trdrd → H2O + dUTP + trdox | cytosol | 1.17.4.2 | - | -
Cytidine-5'-monophosphate phosphoribo(deoxyribo)hydrolase | H2O + CMP ⇌ ribose-5-phosphate + Cytosine | cytosol | 3.2.2.10 | - | -
Cytidine-5'-monophosphate phosphohydrolase | H2O + CMP → Phosphate + H+ + Cytidine | cytosol | 3.1.3.5, 3.1.3.5 | - | -
ATP:cytidine 5'-phosphotransferase | ATP + Cytidine → ADP + CMP | cytosol | 2.7.1.48 | - | -
GTP:cytidine 5'-phosphotransferase | GTP + Cytidine → GDP + CMP | cytosol | 2.7.1.48 | - | -
ITP:cytidine 5'-phosphotransferase | ITP + Cytidine → CMP + IDP | cytosol | 2.7.1.48 | - | -
dGTP:cytidine 5'-phosphotransferase | dGTP + Cytidine → CMP + dGDP | cytosol | 2.7.1.48 | - | -
ATP:CMP phosphotransferase | ATP + CMP ⇌ ADP + CDP | cytosol | 2.7.4.14 | - | -
Carbon-dioxide:L-glutamine amido-ligase (ADP-forming, | H2O + 2 ATP + L-Glutamine + H2CO3 → 2 ADP + Phosphate + L-Glutamate + H+ + Carbamoylphosphate | cytosol | 6.3.5.5 | - | -
Carbamoyl-phosphate:L-aspartate carbamoyltransferase | L-Aspartate + Carbamoylphosphate → Phosphate + 2 H+ + N-Carbamoyl-L-aspartate | cytosol | 2.1.3.2 | - | -
(S)-Dihydroorotate amidohydrolase | H2O + S-Dihydroorotate ⇌ H+ + N-Carbamoyl-L-aspartate | cytosol | 3.5.2.3 | - | -
ATP:dTMP phosphotransferase | ATP + dTMP ⇌ ADP + dTDP | cytosol | 2.7.4.12, 2.7.4.9 | - | -
Deoxycytidine aminohydrolase | H2O + H+ + Deoxycytidine → NH3 + Deoxyuridine | cytosol | 3.5.4.14, 3.5.4.5 | - | -
2',3'-Cyclic UMP 3'-nucleotidohydrolase | H2O + 2',3'-Cyclic UMP → 3'-UMP | cytosol | 3.1.4.16 | - | -
Uridine 3'-monophosphate phosphohydrolase | H2O + 3'-UMP → Phosphate + H+ + Uridine | cytosol | 3.1.3.6 | - | -
2',3'-Cyclic CMP 3'-nucleotidohydrolase | H2O + 2',3'-Cyclic CMP → 3'-CMP | cytosol | 3.1.4.16 | - | -
Cytidine 3'-phosphate phosphohydrolase | H2O + 3'-CMP → Phosphate + H+ + Cytidine | cytosol | 3.1.3.6 | - | -
TRDR | NADP + trdrd → NADPH + H+ + trdox | cytosol | 1.6.4.5, 1.8.1.9 | - | -
(S)-Dihydroorotate:oxygen oxidoreductase | O2 + S-Dihydroorotate → H2O2 + Orotate | cytosol | 1.3.3.1, 1.3.99.11 | - | -
(S)-Dihydroorotate:(acceptor) oxidoreductase | NADH + H+ + Orotate → NAD + S-Dihydroorotate | cytosol | 1.3.1.14, 1.3.99.11, 1.3.3.2 | - | -
Orotidine-5'-phosphate:pyrophosphate phosphoribosyltransferase | PRPP + Orotate → PPi + Orotidylic acid | cytosol | 2.4.2.10 | - | -